One subsystem of AGORA2 Helicobacter pylori Hp P 2, a genome-scale metabolic model of Helicobacter pylori Hp P 2, version 2.01: 8 reactions and 10 genes.
Reactions are grouped by the subsystem they have in other AGORA2 strains.

1. D-Fructose 1-Phosphate D-Glyceraldehyde-3-Phosphate-Lyase, EC 4.1.2.13
   D-Fructose 1-phosphate <=> Dihydroxyacetone phosphate + D-Glyceraldehyde  (cytoplasm)
   Genes: AYS64_RS01265
   Rhea 30854; KEGG R02568; MetaNetX MNXR99460

2. Mannose-1-Phosphate Guanylyltransferase (GDP), EC 2.7.7.22
   GDP + proton + D-Mannose 1-phosphate => GDP-alpha-D-mannose(2-) + hydrogenphosphate  (cytoplasm)
   Genes: AYS64_RS00600 or AYS64_RS00600
   Rhea 12908; KEGG R00883; MetaNetX MNXR101376

3. GDP-D-Mannose Dehydratase, EC 4.2.1.47
   GDP-alpha-D-mannose(2-) => GDP-4-dehydro-6-deoxy-alpha-D-mannose(2-) + Water  (cytoplasm)
   Genes: WP_000659875.1 or AYS64_RS00605
   Rhea 23823; KEGG R00888; MetaNetX MNXR100377

4. GDP-L-Fucose Synthase, EC 1.1.1.271
   GDP-4-dehydro-6-deoxy-alpha-D-mannose(2-) + proton + Nicotinamide adenine dinucleotide phosphate - reduced => GDP-L-fucose(2-) + Nicotinamide adenine dinucleotide phosphate  (cytoplasm)
   Genes: AYS64_RS00610
   Rhea 18888; KEGG R05692; MetaNetX MNXR100108

5. Phosphomannomutase, EC 5.4.2.8
   D-Mannose 1-phosphate <=> D-Mannose 6-phosphate  (cytoplasm)
   Genes: AYS64_RS06730
   Rhea 11143; KEGG R01818; MetaNetX MNXR101729

6. Mannose-6-Phosphate Isomerase, EC 5.3.1.8
   D-Mannose 6-phosphate <=> D-Fructose 6-phosphate  (cytoplasm)
   Genes: AYS64_RS00600
   KEGG R01819; MetaNetX MNXR101382

7. salicylaldehyde:NAD+ oxidoreductase
   Water + Nicotinamide adenine dinucleotide + Salicylaldehyde <=> 2 proton + Nicotinamide adenine dinucleotide - reduced + Salicylic acid, o-Hydroxybenzoic acid  (cytoplasm)
   Genes: WP_000860934.1 or AYS64_RS06270

8. xylose isomerase, EC 5.3.1.5
   D-glucose <=> D-Fructose  (cytoplasm)
   Genes: AYS64_RS06155 or WP_000957623.1
   MetaNetX MNXR93649

Genes: AYS64_RS01265, AYS64_RS00610, WP_000659875.1, AYS64_RS00605, AYS64_RS00600, AYS64_RS06730, WP_000860934.1, AYS64_RS06270, AYS64_RS06155, WP_000957623.1

Subsystem: Fructose and mannose metabolism